Yoonia_vestfoldensis (zimmermann-kogadeeva-group/Practical_Metabolic_modelling): Alternate Carbon and Nitrogen source, Dipeptide Metabolism
Organism: Yoonia vestfoldensis
19 reactions and 2 genes.
The model file names no subsystems; reactions are grouped by the subsystem or pathway that their identifiers have in BiGG, VMH, KEGG or MetaCyc, so a group may be only a fragment of its pathway.

1. 1 Pyrroline 2 carboxylate cyclation (1P2CBXLCYCL)
   5-Amino-2-oxopentanoate <-> 1-Pyrroline-2-carboxylate + H2O + H+  (cytosol)
   Genes: none (spontaneous)

2. Aminopeptidase  Ala His (AMPTASEAH)
   L alaninylhistidine + H2O -> L-Alanine + L-Histidine  (cytosol)
   Genes: 314232_SAMN02436109_GCA_000152785_01035

3. Aminopeptidase  Ala Leu (AMPTASEAL)
   L alaninylleucine + H2O -> L-Alanine + L-Leucine  (cytosol)
   Genes: 314232_SAMN02436109_GCA_000152785_01035

4. Hydrolysis of Leucylleucine in the small intestine for cellular uptake (LEULEULAPc), EC 3.4.13
   H2O + Leucylleucine <-> 2 L-Leucine  (cytosol)
   Genes: 314232_SAMN02436109_GCA_000152785_01035

5. Aminopeptidase  Ala Thr (AMPTASEAT)
   L alaninylthreonine + H2O -> L-Alanine + L-Threonine  (cytosol)
   Genes: 314232_SAMN02436109_GCA_000152785_01035

6. Aminopeptidase  Ala Trp (AMPTASEATRP)
   L alaninyltryptophan + H2O -> L-Alanine + L-Tryptophan  (cytosol)
   Genes: 314232_SAMN02436109_GCA_000152785_01035

7. Aminopeptidase  Gly Gln (AMPTASEGGLN)
   L glycinylglutamine + H2O -> L-Glutamine + Glycine  (cytosol)
   Genes: 314232_SAMN02436109_GCA_000152785_01035

8. Aminopeptidase  Gly Glu (AMPTASEGGLU)
   L glycinylglutamate + H2O -> L-Glutamate + Glycine  (cytosol)
   Genes: 314232_SAMN02436109_GCA_000152785_01035

9. Aminopeptidase  Gly Met (AMPTASEGM)
   L Glycinylmethionine + H2O -> Glycine + L-Methionine  (cytosol)
   Genes: 314232_SAMN02436109_GCA_000152785_01035

10. Aminopeptidase  Gly Ser (AMPTASEGS)
   L glycinylserine + H2O -> Glycine + L-Serine  (cytosol)
   Genes: 314232_SAMN02436109_GCA_000152785_01035

11. Aminopeptidase  His Gly (AMPTASEHG)
   H2O + L histidinylglycine -> Glycine + L-Histidine  (cytosol)
   Genes: 314232_SAMN02436109_GCA_000152785_01035

12. Aminopeptidase  His His (AMPTASEHH)
   H2O + L histidinylhistidine -> 2 L-Histidine  (cytosol)
   Genes: 314232_SAMN02436109_GCA_000152785_01035

13. Beta Alaninamide amidohydrolase (BALAMDAH)
   Beta Alaninamide + H2O -> Beta-Alanine + Ammonium  (cytosol)
   Genes: 314232_SAMN02436109_GCA_000152785_02400

14. Beta alanine L alanine dipeptidase (DALAALAD)
   Beta alanylL alanine + H2O -> D-Alanine + L-Alanine  (cytosol)
   Genes: 314232_SAMN02436109_GCA_000152785_02400

15. Beta alanine beta alanine dipeptidase (DALADALAD)
   Beta alanyl beta alanine + H2O -> 2 D-Alanine  (cytosol)
   Genes: 314232_SAMN02436109_GCA_000152785_02400

16. Beta alanine L glycine dipeptidase (DALAGLYD)
   Beta alanylL glycine + H2O -> D-Alanine + Glycine  (cytosol)
   Genes: 314232_SAMN02436109_GCA_000152785_02400

17. Beta alanine L leucine dipeptidase (DALALEUD)
   Beta alanylL leucine + H2O -> D-Alanine + L-Leucine  (cytosol)
   Genes: 314232_SAMN02436109_GCA_000152785_02400

18. Hydrolysis of glycylycine for uptake (GLYGLYCNc)
   Glycylglycine + H2O -> 2 Glycine  (cytosol)
   Genes: 314232_SAMN02436109_GCA_000152785_01035

19. Hydrolysis of glycylphenylalanine (GLYPHEHYc), EC 3.4.11.2
   Glycylphenylalanine + H2O -> Glycine + L-Phenylalanine  (cytosol)
   Genes: 314232_SAMN02436109_GCA_000152785_01035